Generated by homology with MetaCyc database (JunGeng/Microbiota-D3): urea cycle
Organism: Collinsella aerofaciens ATCC 25986
3 reactions and 4 genes.

reaction | equation | compartment | EC | gene rule | PMID
ORNCARBAMTRANSFER-RXN: L-ornithine carbamoyltransferase;ornithine carbamoyltransferase, catabolic | carbamoyl phosphate + L-ornithine ⇌ L-citrulline + H+ + phosphate | system | 2.1.3.3 | argF or GXM19_RS10350 | -
ARGSUCCINSYN-RXN: arginosuccinate synthetase;argininosuccinate synthase | ATP + L-aspartate + L-citrulline → AMP + L-arginino-succinate + diphosphate + H+ | system | 6.3.4.5 | GXM19_RS01515 | -
ARGSUCCINLYA-RXN: argininosuccinate lyase;argininosuccinase | L-arginino-succinate ⇌ L-arginine + fumarate | system | 4.3.2.1 | argH | -